Starch and sucrose metabolism in Klebsiella pneumoniae 540 1460
Subsystem of AGORA2 Klebsiella pneumoniae 540 1460, a genome-scale metabolic model of Klebsiella pneumoniae 540 1460, version 2.01. It holds 26 reactions and 35 genes.
Reactions are grouped by the subsystem they have in other AGORA2 strains.

1. 1,4-beta-D-Glucan glucohydrolase (BGLA), EC 3.2.1.21
   cellobiose + H2O → 2 D-glucose  (cytoplasm)
   Genes: J053_RS23205 or WP_004151964.1 or WP_002912825.1 or J053_RS08000 or J053_RS01820 or J053_RS26755

2. beta-glucosidase (methyl-alpha-D-glucoside) (MADGBG), EC 3.2.1.21
   H2O + alpha-Methyl-D-glucoside ⇌ D-glucose + methanol  (cytoplasm)
   Genes: WP_004151964.1 or WP_002912825.1 or J053_RS08000 or J053_RS23205 or J053_RS01820

3. beta-glucosidase (MBDGBG), EC 3.2.1.21
   H2O + beta-Methylglucoside ⇌ D-glucose + methanol  (cytoplasm)
   Genes: J053_RS23205 or WP_004151964.1 or WP_002912825.1 or J053_RS08000 or J053_RS01820

4. Sucrose:sucrose 1F-beta-D-fructosyltransferase (S1FBFRCTSLT)
   2 Sucrose ⇌ 1F-beta-D-Fructosylsucrose + D-glucose  (cytoplasm)
   Genes: J053_RS17040 or WP_002898217.1

5. beta-glucoside kinase, cellobiose kinase (CELLBK)
   ATP + cellobiose → 6-Phospho-beta-D-glucosyl-(1,4)-D-glucose + ADP + H+  (cytoplasm)
   Genes: J053_RS04610 or WP_004150819.1

6. beta-fructofuranosidase (FFSD), EC 3.2.1.26
   H2O + Sucrose 6-phosphate → D-Fructose + D-Glucose 6-phosphate  (cytoplasm)

7. alpha,alpha-trehalose-phosphate synthase (UDP-forming) (TRE6PS), EC 2.4.1.15
   D-Glucose 6-phosphate + UDPglucose → H+ + alpha,alpha-Trehalose 6-phosphate + UDP  (cytoplasm)
   Genes: J053_RS25175

8. trehalose-6-phosphate hydrolase (TRE6PH), EC 3.2.1.93
   H2O + alpha,alpha-Trehalose 6-phosphate → D-Glucose 6-phosphate + D-glucose  (cytoplasm)
   Genes: J053_RS01040

9. trehalose-phosphatase (TRE6PP), EC 3.1.3.12
   H2O + alpha,alpha-Trehalose 6-phosphate → phosphate + Trehalose  (cytoplasm)
   Genes: J053_RS25170

10. maltose trehalose isomerase (MTI), EC 5.4.99.16
   Trehalose ⇌ Maltose  (cytoplasm)
   Genes: J053_RS23840

11. Amylomaltase (maltotriose) (AMALT1), EC 2.4.1.25
   Maltose + maltotriose → D-glucose + Maltotetraose  (cytoplasm)
   Genes: J053_RS03815

12. Amylomaltase (maltotetraose) (AMALT2), EC 2.4.1.25
   Maltose + Maltotetraose → D-glucose + maltopentaose  (cytoplasm)
   Genes: J053_RS03815

13. Amylomaltase (maltopentaose) (AMALT3), EC 2.4.1.25
   Maltose + maltopentaose → D-glucose + Maltohexaose  (cytoplasm)
   Genes: J053_RS03815

14. Amylomaltase (maltohexaose) (AMALT4), EC 2.4.1.25
   Maltose + Maltohexaose → D-glucose + maltoheptaose  (cytoplasm)
   Genes: J053_RS03815

15. Maltodextrin phosphorylase (maltoheptaose) (MLTP3), EC 2.4.1.1
   maltoheptaose + phosphate ⇌ D-Glucose 1-phosphate + Maltohexaose  (cytoplasm)
   Genes: J053_RS03810 or WP_004151407.1

16. 3 phospho D glyceroyl phosphate alpha D glucose 1 phosphate 6 phosphotransferase (G16BPSi)
   3-Phospho-D-glyceroyl phosphate + D-Glucose 1-phosphate → 3-Phospho-D-glycerate + Alpha-D-Glucose 1,6-bisphosphate  (cytoplasm)
   Genes: J053_RS11555 or J053_RS11705

17. D Glucose 1 phosphate D glucose 1 phosphate 6 phosphotransferase irreversible (G1PPTi)
   2 D-Glucose 1-phosphate + H+ → Alpha-D-Glucose 1,6-bisphosphate + D-glucose  (cytoplasm)
   Genes: WP_002921921.1

18. Maltodextrin phosphorylase (maltopentaose) (MLTP1), EC 2.4.1.1
   maltopentaose + phosphate ⇌ D-Glucose 1-phosphate + Maltotetraose  (cytoplasm)
   Genes: J053_RS03810 or WP_004151407.1

19. Maltodextrin phosphorylase (maltohexaose) (MLTP2), EC 2.4.1.1
   Maltohexaose + phosphate ⇌ D-Glucose 1-phosphate + maltopentaose  (cytoplasm)
   Genes: WP_004151407.1 or J053_RS03810

20. Alpha-Glucosidase (MALT), EC 3.2.1.20
   H2O + Maltose → 2 D-glucose  (cytoplasm)
   Genes: WP_002895882.1 or J053_RS10130 or WP_002890351.1 or J053_RS02595

21. maltose O-acetyltransferase (MALTATr), EC 2.3.1.79
   Acetyl-CoA + Maltose ⇌ Acetyl-maltose + CoA  (cytoplasm)
   Genes: J053_RS03090 or WP_002892030.1

22. Alpha, Alpha-Trehalase (TREH), EC 3.2.1.28
   H2O + Trehalose → 2 D-glucose  (cytoplasm)
   Genes: J053_RS25635 or J053_RS21935

23. glycogen synthase (ADPGlc) (GLCS1), EC 2.4.1.21
   ADP alpha-D-glucoside(2-) → ADP + Glycogen + H+  (cytoplasm)
   Genes: J053_RS03770

24. glycogen phosphorylase (GLCP)
   Glycogen + phosphate → D-Glucose 1-phosphate  (cytoplasm)
   Genes: J053_RS03810 or WP_004151407.1 or J053_RS03775 or WP_002920561.1

25. maltose-6-phosphate hydrolase (MALT6PH), EC 3.2.1.122
   H2O + Maltose 6-phosphate → D-Glucose 6-phosphate + D-glucose  (cytoplasm)
   Genes: J053_RS16330 or J053_RS20820 or J053_RS07380

26. UDPglucose Pyrophosphohydrolase (UDPGP), EC 3.6.1.45, 3.6.1.8, 3.6.1.9
   H2O + UDPglucose → D-Glucose 1-phosphate + 2 H+ + UMP  (cytoplasm)
   Genes: J053_RS03205